One subsystem of 571.706 (emmamglass/ProbioticsAndWomensHealth), a genome-scale metabolic model of Klebsiella oxytoca: 3 reactions and 3 genes.
The model file names no subsystems; reactions are grouped by the subsystem or pathway that their identifiers have in BiGG, VMH, KEGG or MetaCyc, so a group may be only a fragment of its pathway.
Gene identifiers with a prefix, such as thu:AC731_018315, appear to be sequence matches in KEGG and can belong to other species.

1. 5-androstene-3,17-dione delta5-delta4-isomerase, EC 5.3.3.1
   5-Androstene-3,17-dione ⇌ Androstenedione  (cytosol)
   Genes: thu:AC731_018315

2. 3-Hydroxy-9,10-Secoandrosta-1,3,5(10)-Triene-9,17-Dione,Fmnh2:Oxygen Oxidoreductase, EC 1.14.14.12
   3-HSA + O2 + FMNH2 → 3,4-Dihydroxy-9,10-secoandrosta-1,3,5(10)-triene-9,17-dione + H2O + FMN  (cytosol)
   Genes: bge:BC1002_4695

3. Androsta-1,4-Diene-3,17-Dione,Nadh:Oxygen Oxidoreductase (9Alpha-Hydroxylating), EC 1.14.13.142
   1,4-Androstadiene-3,17-dione + NADH + O2 + H+ → 9alpha-Hydroxyandrosta-1,4-diene-3,17-dione + H2O + NAD  (cytosol)
   Genes: psg:G655_23840

Subsystem: Steroid degradation